GCA_002925905.1 (dienerlab/2026_strain_course): 2-deoxy-D-ribose degradation I
Organism: an organism or community that the file does not name
4 reactions and 5 genes.

1. butanal:NAD+ oxidoreductase (CoA-acylating) (rxn00869_c0), EC 1.2.1.10
   NAD + CoA + Butanal <-> H+ + NADH + Butyryl-CoA  (cytosol)
   Genes: PRDB01000002_1_152 or PRDB01000002_1_223 or PRDB01000014_1_153

2. Deoxyribokinase (rxn01987_c0), EC 2.7.1.15
   ATP + Thyminose -> H+ + ADP + deoxyribose-5-phosphate  (cytosol)

3. 2-deoxy-D-ribose-5-phosphate acetaldehyde-lyase (D-glyceraldehyde-3-phosphate-forming) (rxn00784_c0), EC 4.1.2.4
   deoxyribose-5-phosphate <-> Acetaldehyde + Glyceraldehyde3-phosphate  (cytosol)
   Genes: PRDB01000001_1_930 or PRDB01000015_1_53

4. acetaldehyde:NAD+ oxidoreductase (CoA-acetylating) (rxn00171_c0), EC 1.2.1.10
   NAD + CoA + Acetaldehyde <-> H+ + NADH + Acetyl-CoA  (cytosol)
   Genes: PRDB01000002_1_152 or PRDB01000002_1_223 or PRDB01000014_1_153